Riboflavin metabolism in an organism or community that the file does not name
Subsystem of GCF_009876375.1 (pascalaldo/bigg_models_data), a genome-scale metabolic model of an organism or community that the file does not name. It holds 3 reactions and 5 genes.
The model file names no subsystems; reactions are grouped by the subsystem or pathway that their identifiers have in BiGG, VMH, KEGG or MetaCyc, so a group may be only a fragment of its pathway.

1. Acid phosphatase (FMN), EC 3.1.3.102, 3.1.3.2
   FMN C17H19N4O9P + H2O -> Phosphate + Riboflavin C17H20N4O6  (cytosol)
   Genes: CLOINNGCF_009876375_10585 or CLOINNGCF_009876375_13565 or CLOINNGCF_009876375_16665

2. GTP cyclohydrolase II
   GTP + 3 H2O -> 2 5 Diamino 6 hydroxy 4 5 phosphoribosylamino pyrimidine + Formate + 2 H+ + Diphosphate  (cytosol)
   Genes: CLOINNGCF_009876375_07050

3. Diaminohydroxyphosphoribosylaminopyrimidine deaminase
   2 5 Diamino 6 hydroxy 4 5 phosphoribosylamino pyrimidine + H2O + H+ -> 5-Amino-6-(5'-phosphoribosylamino)uracil + Ammonium  (cytosol)
   Genes: CLOINNGCF_009876375_07060

Genes: CLOINNGCF_009876375_10585, CLOINNGCF_009876375_13565, CLOINNGCF_009876375_16665, CLOINNGCF_009876375_07060, CLOINNGCF_009876375_07050